Galactose metabolism - Escherichia coli O152:H28 SE11 (commensal)
KEGG pathway ecy00052
Organism: Escherichia coli O152:H28 SE11 (commensal) (Prokaryotes > Bacteria > Enterobacteria > Escherichia)
Genes are placed on KEGG's reference pathway by orthology. The organism may not use every step.
Class: Metabolism > Carbohydrate metabolism

## Galactose degradation, Leloir pathway, galactose => alpha-D-glucose-1P (module M00632, complete in this genome)
(1) D-Galactose <=> alpha-D-Galactose (R10619, EC 5.1.3.3). Catalysed by aldose 1-epimerase: ECSE_0809, ECSE_4162.
(2) alpha-D-Galactose => alpha-D-Galactose 1-phosphate. ATP + alpha-D-Galactose <=> ADP + alpha-D-Galactose 1-phosphate (R01092, EC 2.7.1.6). Catalysed by galactokinase: ECSE_0810.
(3) alpha-D-Galactose 1-phosphate + UDP-glucose <=> UDP-alpha-D-galactose + D-Glucose 1-phosphate. UDP-glucose + alpha-D-Galactose 1-phosphate <=> D-Glucose 1-phosphate + UDP-alpha-D-galactose (R00955, EC 2.7.7.12). Catalysed by UDPglucose--hexose-1-phosphate uridylyltransferase: ECSE_0811.
(4) UDP-alpha-D-galactose <=> UDP-glucose. UDP-glucose <=> UDP-alpha-D-galactose (R00291, EC 5.1.3.2). Catalysed by UDP-glucose 4-epimerase: ECSE_0812.

## Galactonate degradation, De Ley-Doudoroff pathway, galactonate => glycerate-3P (module M00552, complete in this genome)
(1) D-Galactonate => 2-Dehydro-3-deoxy-D-galactonate. D-Galactonate <=> 2-Dehydro-3-deoxy-D-galactonate + H2O (R03033, EC 4.2.1.6). Catalysed by galactonate dehydratase: ECSE_3978.
(2) 2-Dehydro-3-deoxy-D-galactonate => 2-Dehydro-3-deoxy-6-phospho-D-galactonate. ATP + 2-Dehydro-3-deoxy-D-galactonate <=> ADP + 2-Dehydro-3-deoxy-6-phospho-D-galactonate (R03387, EC 2.7.1.58). Catalysed by 2-dehydro-3-deoxygalactonokinase: ECSE_3980.
(3) 2-Dehydro-3-deoxy-6-phospho-D-galactonate => D-Glyceraldehyde 3-phosphate. 2-Dehydro-3-deoxy-6-phospho-D-galactonate <=> Pyruvate + D-Glyceraldehyde 3-phosphate (R01064, EC 4.1.2.21). Catalysed by 2-dehydro-3-deoxyphosphogalactonate aldolase: ECSE_3979.
(4) D-Glyceraldehyde 3-phosphate => 3-Phospho-D-glyceroyl phosphate. D-Glyceraldehyde 3-phosphate + Orthophosphate + NAD+ <=> 3-Phospho-D-glyceroyl phosphate + NADH + H+ (R01061, EC 1.2.1.12). Catalysed by glyceraldehyde 3-phosphate dehydrogenase (phosphorylating): ECSE_1499, ECSE_1950.
(5) 3-Phospho-D-glyceroyl phosphate => 3-Phospho-D-glycerate. ATP + 3-Phospho-D-glycerate <=> ADP + 3-Phospho-D-glyceroyl phosphate (R01512, EC 2.7.2.3). Catalysed by phosphoglycerate kinase: ECSE_3190.

## Further reactions
D-Tagatose 6-phosphate <=> D-Tagatose 1,6-bisphosphate. D-Tagatose 6-phosphate + ATP <=> D-Tagatose 1,6-bisphosphate + ADP (R03236, EC 2.7.1.11). Catalysed by 6-phosphofructokinase 1: ECSE_4204; 6-phosphofructokinase 2: ECSE_1892.
D-Tagatose 1,6-bisphosphate <=> Glycerone phosphate + D-Glyceraldehyde 3-phosphate (R01069, EC 4.1.2.40). Catalysed by tagatose 1,6-diphosphate aldolase GatY/KbaY: ECSE_2365, ECSE_3423; D-tagatose-1,6-bisphosphate aldolase subunit GatZ/KbaZ: ECSE_3416, ECSE_2364.
D-Tagatose 6-phosphate <=> D-Tagatose 1,6-bisphosphate. CTP + D-Tagatose 6-phosphate <=> CDP + D-Tagatose 1,6-bisphosphate (R03237, EC 2.7.1.11). Catalysed by 6-phosphofructokinase 1: ECSE_4204; 6-phosphofructokinase 2: ECSE_1892.
D-Tagatose 6-phosphate <=> D-Tagatose 1,6-bisphosphate. UTP + D-Tagatose 6-phosphate <=> UDP + D-Tagatose 1,6-bisphosphate (R03238, EC 2.7.1.11). Catalysed by 6-phosphofructokinase 1: ECSE_4204; 6-phosphofructokinase 2: ECSE_1892.
D-Tagatose 6-phosphate <=> D-Tagatose 1,6-bisphosphate. ITP + D-Tagatose 6-phosphate <=> IDP + D-Tagatose 1,6-bisphosphate (R03239, EC 2.7.1.11). Catalysed by 6-phosphofructokinase 1: ECSE_4204; 6-phosphofructokinase 2: ECSE_1892.
Galactitol => Galactitol 1-phosphate. Galactitol + Protein N(pi)-phospho-L-histidine <=> Galactitol 1-phosphate + Protein histidine (R05570, EC 2.7.1.200). Catalysed by galactitol PTS system EIIA component: ECSE_2363; galactitol PTS system EIIB component: ECSE_2362; galactitol PTS system EIIC component: ECSE_0271, ECSE_2361.
Galactitol 1-phosphate => D-Tagatose 6-phosphate. Galactitol 1-phosphate + NAD+ <=> D-Tagatose 6-phosphate + NADH + H+ (R05571, EC 1.1.1.251). Catalysed by galactitol-1-phosphate 5-dehydrogenase: ECSE_2360.
Lactose => alpha-D-Glucose + D-Galactose. Lactose + H2O <=> alpha-D-Glucose + D-Galactose (R01678, EC 3.2.1.23). Catalysed by beta-galactosidase: ECSE_0369; evolved beta-galactosidase subunit alpha: ECSE_3357; evolved beta-galactosidase subunit beta: ECSE_3358.
alpha-D-Glucose <=> alpha-D-Glucose 6-phosphate. ATP + alpha-D-Glucose <=> ADP + alpha-D-Glucose 6-phosphate (R01786, EC 2.7.1.2). Catalysed by glucokinase: ECSE_2685.
Galactan => D-Galactose. Galactan + H2O <=> D-Galactose + Galactan (R01105, EC 3.2.1.23). Catalysed by beta-galactosidase: ECSE_0369.
alpha-D-Galactosyl-(1->3)-1D-myo-inositol <=> D-Galactose + myo-Inositol. alpha-D-Galactosyl-(1->3)-1D-myo-inositol + H2O <=> myo-Inositol + D-Galactose (R01194, EC 3.2.1.22). Catalysed by alpha-galactosidase: ECSE_4417.
Raffinose => Sucrose. Raffinose + H2O <=> D-Galactose + Sucrose (R01103, EC 3.2.1.22). Catalysed by alpha-galactosidase: ECSE_4417.
Sucrose => D-Glucose + D-Fructose. Sucrose + H2O <=> D-Fructose + D-Glucose (R00801, EC 3.2.1.20, 3.2.1.26). Catalysed by alpha-glucosidase: ECSE_0424; beta-fructofuranosidase: ECSE_2660.
Raffinose => Melibiose. Raffinose + H2O <=> Melibiose + D-Fructose (R02410, EC 3.2.1.26). Catalysed by beta-fructofuranosidase: ECSE_2660.
Melibiose => D-Galactose + D-Glucose. Melibiose + H2O <=> D-Galactose + D-Glucose (R01101, EC 3.2.1.22). Catalysed by alpha-galactosidase: ECSE_4417.
Stachyose => D-Galactose + Raffinose. Stachyose + H2O <=> Raffinose + D-Galactose (R03634, EC 3.2.1.22). Catalysed by alpha-galactosidase: ECSE_4417.
Stachyose => D-Gal alpha 1->6D-Gal alpha 1->6D-Glucose. Stachyose + H2O <=> D-Gal alpha 1->6D-Gal alpha 1->6D-Glucose + D-Fructose (R03635, EC 3.2.1.26). Catalysed by beta-fructofuranosidase: ECSE_2660.
D-Gal alpha 1->6D-Gal alpha 1->6D-Glucose => Melibiose + D-Galactose. D-Gal alpha 1->6D-Gal alpha 1->6D-Glucose + H2O <=> D-Galactose + Melibiose (R05549, EC 3.2.1.22). Catalysed by alpha-galactosidase: ECSE_4417.
D-Glucose 1-phosphate <=> UDP-glucose. UTP + D-Glucose 1-phosphate <=> Diphosphate + UDP-glucose (R00289, EC 2.7.7.9). Catalysed by UTP--glucose-1-phosphate uridylyltransferase: ECSE_1286, ECSE_2316.
D-Glucose 1-phosphate <=> alpha-D-Glucose 6-phosphate (R00959, EC 5.4.2.2). Catalysed by phosphoglucomutase: ECSE_0750.
3-beta-D-Galactosyl-sn-glycerol <=> Glycerol + D-Galactose. 3-beta-D-Galactosyl-sn-glycerol + H2O <=> D-Galactose + Glycerol (R01104, EC 3.2.1.22). Catalysed by alpha-galactosidase: ECSE_4417.
Epimelibiose <=> D-Mannose + D-Galactose. Epimelibiose + H2O <=> D-Mannose + D-Galactose (R01329, EC 3.2.1.22). Catalysed by alpha-galactosidase: ECSE_4417.
Melibiitol <=> D-Sorbitol + D-Galactose. Melibiitol + H2O <=> D-Sorbitol + D-Galactose (R02926, EC 3.2.1.22). Catalysed by alpha-galactosidase: ECSE_4417.
N-Acetyl-D-galactosamine => N-Acetyl-D-galactosamine 6-phosphate. N-Acetyl-D-galactosamine + Protein N(pi)-phospho-L-histidine <=> N-Acetyl-D-galactosamine 6-phosphate + Protein histidine (R08366, EC 2.7.1.-). Catalysed by N-acetylgalactosamine PTS system EIIA component: ECSE_3420; N-acetylgalactosamine PTS system EIIB component: ECSE_3417; N-acetylgalactosamine PTS system EIIC component: ECSE_3418; N-acetylgalactosamine PTS system EIID component: ECSE_3419.
N-Acetyl-D-galactosamine 6-phosphate => D-Galactosamine 6-phosphate. N-Acetyl-D-galactosamine 6-phosphate + H2O <=> D-Galactosamine 6-phosphate + Acetate (R05168, EC 3.5.1.-). Catalysed by N-acetylgalactosamine-6-phosphate deacetylase: ECSE_3421.
D-Galactosamine 6-phosphate => D-Tagatose 6-phosphate. D-Galactosamine 6-phosphate + H2O <=> D-Tagatose 6-phosphate + Ammonia (R08365, EC 3.5.99.-). Catalysed by D-galactosamine 6-phosphate deaminase/isomerase: ECSE_3422.
D-Galactosamine => D-Galactosamine 6-phosphate. D-Galactosamine + Protein N(pi)-phospho-L-histidine <=> D-Galactosamine 6-phosphate + Protein histidine (R08367, EC 2.7.1.-). Catalysed by N-acetylgalactosamine PTS system EIIA component: ECSE_3420; galactosamine PTS system EIIB component: ECSE_3424; galactosamine PTS system EIIC component: ECSE_3425; galactosamine PTS system EIID component: ECSE_3426.

## Compounds on the reference map, across all species
UDP-glucose; D-Glucose; UDP-alpha-D-galactose; D-Fructose 6-phosphate; Sucrose; D-Fructose; D-Glucose 1-phosphate; Glycerone phosphate; Glycerol; D-Glyceraldehyde 3-phosphate; D-Galactose; myo-Inositol; D-Mannose; Lactose; alpha-D-Glucose; alpha-D-Galactose 1-phosphate; Raffinose; D-Glyceraldehyde; alpha-D-Glucose 6-phosphate; D-Sorbitol; D-Tagatose; D-Galactonate; alpha-D-Galactose; D-Tagatose 6-phosphate; D-Galactose 6-phosphate; N-Acetyl-D-galactosamine; 2-Dehydro-3-deoxy-D-galactonate; alpha-D-Galactosyl-(1->3)-1D-myo-inositol; 2-Dehydro-3-deoxy-6-phospho-D-galactonate; Stachyose; Galactitol; D-Galactosamine; D-Galactono-1,5-lactone; D-Galactono-1,4-lactone; UDP-alpha-D-galactofuranose; D-Tagatose 1,6-bisphosphate; Lactose 6'-phosphate; Melibiitol; Epimelibiose; 3-beta-D-Galactosyl-sn-glycerol; Melibiose; D-Gal alpha 1->6D-Gal alpha 1->6D-Glucose; Galactan; Galactitol 1-phosphate; N-Acetyl-D-galactosamine 6-phosphate; D-Galactosamine 6-phosphate

## Modules complete in this genome
Galactonate degradation, De Ley-Doudoroff pathway, galactonate => glycerate-3P (M00552)
Galactose degradation, Leloir pathway, galactose => alpha-D-glucose-1P (M00632)
UDP-Gal biosynthesis, Gal => UDP-Gal (M00554)

## Related pathways
Glycolysis / Gluconeogenesis; Pentose phosphate pathway; Pentose and glucuronate interconversions; Fructose and mannose metabolism; Amino sugar and nucleotide sugar metabolism
